Mycobacterium_tuberculosis_H37Rv_SEED_model (yw595/SEED): Vitamin B6 metabolism
Organism: Mycobacterium tuberculosis H37Rv
7 reactions and 6 genes.
The model file names no subsystems; reactions are grouped by the subsystem or pathway that their identifiers have in BiGG, VMH, KEGG or MetaCyc, so a group may be only a fragment of its pathway.

reaction | equation | compartment | EC | gene rule | PMID
rxn01331: D-erythrose 4-phosphate:NAD+ oxidoreductase | H2O + NAD + D-Erythrose4-phosphate <-> NADH + 2 H+ + 4-Phosphoerythronate | cytosol | 1.2.1.72 | peg.1438 | -
rxn03446: O-Phospho-4-hydroxy-L-threonine phospho-lyase (adding water) | H2O + 4-(Phosphonooxy)-threonine -> Phosphate + H+ + 4-Hydroxy-L-threonine | cytosol | 4.2.3.1 | peg.1297 | -
rxn00209: Pyridoxine 5-phosphate:oxygen oxidoreductase (deaminating) | O2 + Pyridoxine phosphate -> Pyridoxal phosphate + H2O2 | cytosol | 1.4.3.5 | peg.2609 | -
rxn00208: Pyridoxamine-5'-phosphate:oxygen oxidoreductase (deaminating) | H2O + O2 + Pyridoxamine phosphate -> NH3 + Pyridoxal phosphate + H2O2 | cytosol | 1.4.3.5 | peg.2609 | -
rxn05144 | L-Glutamine + Glyceraldehyde3-phosphate + D-Ribulose5-phosphate -> 3 H2O + Phosphate + Pyridoxal phosphate + L-Glutamate + 2 H+ | cytosol | - | peg.2606 and peg.2608 | -
rxn03445: O-Phospho-4-hydroxy-L-threonine:2-oxoglutarate aminotransferase | 2-Oxoglutarate + 4-(Phosphonooxy)-threonine <-> L-Glutamate + 2-Oxo-3-hydroxy-4-phosphobutanoate | cytosol | 2.6.1.52 | peg.885 | -
rxn05116 | H+ + 2-Amino-3-oxo-4-phosphonooxybutyrate -> CO2 + 3-Amino-2-oxopropyl phosphate | cytosol | - | none (spontaneous) | -

Genes: peg.1438, peg.1297, peg.2609, peg.2606, peg.2608, peg.885